STEROID METABOLISM in an organism or community that the file does not name
Subsystem of Reduced_model_CF_ZeLa_P6_Bio148 (LewisLabUCSD/iCHO3K), a genome-scale metabolic model of an organism or community that the file does not name. It holds 7 reactions and 14 genes.

- h2o + 3alpha,7alpha,12alpha-trihydroxy-5beta-cholest-24-enoyl coenzyme a => (24r,25r)-3alpha,7alpha,12alpha,24-tetrahydroxy-5beta-cholestan-26-oyl coenzyme a in the mitochondrion. 3Alpha, 7Alpha, 12Alpha-Trihydroxy-5Beta-Cholest-24-Enoyl Coenzyme A Hydratase, encoded by Hsd17b4.
- NAD+ + (24r,25r)-3alpha,7alpha,12alpha,24-tetrahydroxy-5beta-cholestan-26-oyl coenzyme a <=> H+ + NADH + 3a,7a,12a-trihydroxy-5b-24-oxocholestanoyl coenzyme a in the mitochondrion. 3-Hydroxyacyl Coenzyme A Dehydrogenase, encoded by Hsd17b10 or Hadha or Hadh.
- H+ + NADPH + estrone cytosol <=> NADP+ + estradiol c in the cytosol. testicular 17-beta-hydroxysteroid dehydrogenase (EC 1.1.1.51, 1.1.1.62), encoded by Hsd17b1 or Hsd17b8.
- H+ + o2 + NADPH + estradiol c <=> h2o + NADP+ + estriol c in the cytosol. GapFill-R03089, encoded by LOC100751269.
- H+ + NADPH + estrone cytosol => NADP+ + estradiol c in the endoplasmic reticulum. 17Beta-Estradiol 17-Dehydrogenase (EC 1.1.1.51, 1.1.1.62), encoded by LOC100762147 or Hsd17b2 or Hsd17b1 or Hsd17b7 or Hsd17b12 or Hsd17b11 or Hsd17b8.
- H+ + NADH + estrone cytosol => NAD+ + estradiol c in the endoplasmic reticulum. 17-beta-hydroxysteroid dehydrogenase (EC 1.1.1.51, 1.1.1.62), encoded by Hsd17b2 or Hsd17b12 or Hsd17b3.
- 2 udp-d-glucuronate + bilirubin cytosol => 2 udp c9h11n2o12p2 + bilirubin beta-diglucuronide in the endoplasmic reticulum. UDP-glucuronosyltransferase 1-10 precursor, microsomal (EC 2.4.1.95), encoded by LOC100755423.

Genes: LOC100751269, Hsd17b4, Hsd17b10, Hadha, Hadh, Hsd17b1, Hsd17b8, LOC100762147, Hsd17b2, Hsd17b7, Hsd17b12, Hsd17b11, Hsd17b3, LOC100755423